Porphyrin and chlorophyll metabolism in an organism or community that the file does not name
Subsystem of model with BCC7051 biomass (nachonase/corOryzae), a genome-scale metabolic model of an organism or community that the file does not name. It holds 17 reactions and 22 genes.

- nad(+) + l-proline → nadh + (s)-1-pyrroline-5-carboxylate in the mitochondria. proline dehydrogenase, encoded by OAory_01013550 or OAory_01071660 or OAory_01110090. Included by getModelFromHomology
- glycine + succinyl-coa → co2 + CoA + 5-aminolevulinate in the mitochondria. succinyl-CoA:glycine C-succinyltransferase (decarboxylating) (EC 2.3.1.37), encoded by OAory_01048510. Included by getModelFromHomology
- coproporphyrinogen iii [mitochondria] + o2 [mitochondria] → 2 co2 [mitochondria] + 2 h2o [cytosol] + protoporphyrinogen [cytosol]. coproporphyrinogen:oxygen oxidoreductase(decarboxylating), encoded by OAory_01081160. Included by getModelFromHomology
- protoporphyrinogen [cytosol] + o2 [mitochondria] → h2o [mitochondria] + protoporphyrin [mitochondria]. Protoporphyrinogen oxidase (EC 1.3.3.4), encoded by OAory_01079970 or OAory_01110550. Included by getModelFromHomology
- protoporphyrin → heme b in the mitochondria. protoheme ferro-lyase (protoporphyrin-forming) (EC 4.99.1.1), encoded by OAory_01020080. Included by getModelFromHomology
- heme b → heme o in the mitochondria. heme A farnesyltransferase (EC 2.5.1.-), encoded by OAory_01028590. Included by getModelFromHomology
- heme o → heme a in the mitochondria. cytochrome oxidase assembly factor COX15, encoded by OAory_01064960. Included by getModelFromHomology
- apocytochrome c + heme b → cytochrome c in the mitochondria. Cytochrome c1 heme lyase (EC 4.4.1.17), encoded by OAory_01022030 or OAory_01029830. Included by getModelFromHomology
- (s)-4-amino-5-oxopentanoate → 5-aminolevulinate in the cytosol. (S)-4-amino-5-oxopentanoate 4,5-aminomutase (EC 5.4.3.8), encoded by OAory_01010610 or OAory_01098960. Included by getModelFromHomology
- 2 5-aminolevulinate → 2 h2o + porphobilinogen in the cytosol. 5-aminolevulinate hydro-lyase (adding 5-aminolevulinate and cyclizing; porphobilinogen-forming), encoded by OAory_01000010. Included by getModelFromHomology
- h2o + 4 porphobilinogen → hydroxymethylbilane + 4 nh3 in the cytosol. porphobilinogen:(4-[2-carboxyethyl]-3-[carboxymethyl]pyrrol-2-yl)methyltransferase (hydrolysing) (EC 2.5.1.61), encoded by OAory_01045280 or OAory_01069750 or OAory_01074740. Included by getModelFromHomology
- hydroxymethylbilane → h2o + uroporphyrinogen iii in the cytosol. hydroxymethylbilane hydro-lyase(cyclizing) (EC 4.2.1.75), encoded by OAory_01063170. Included by getModelFromHomology
- uroporphyrinogen iii → 4 co2 + coproporphyrinogen iii in the cytosol. uroporphyrinogen-III carboxy-lyase (EC 4.1.1.37), encoded by OAory_01059750. Included by getModelFromHomology
- s-adenosyl-l-methionine + uroporphyrinogen iii → s-adenosyl-l-homocysteine + precorrins in the cytosol. S-adenosyl-L-methionine:uroporphyrinogen-III C-methyltransferase (EC 2.1.1.107), encoded by OAory_01099260. Included by getModelFromHomology
- nad(+) + precorrins → nadh + sirohydrochlorin in the cytosol. S-adenosyl-L-methionine:uroporphyrin-III C-methyltransferase (EC 1.3.1.76), encoded by OAory_01010290. Included by getModelFromHomology
- sirohydrochlorin → siroheme in the cytosol. S-adenosyl-L-methionine:uroporphyrin-III C-methyltransferase (EC 4.99.1.4), encoded by OAory_01010290. Included by getModelFromHomology
- apocytochrome c + heme b → cytochrome c in the cytosol. Cytochrome c apocytochrome-c-lyase, encoded by OAory_01022030 or OAory_01029830. Included by getModelFromHomology

Genes: OAory_01013550, OAory_01071660, OAory_01110090, OAory_01048510, OAory_01000010, OAory_01045280, OAory_01069750, OAory_01074740, OAory_01063170, OAory_01059750, OAory_01081160, OAory_01020080, OAory_01028590, OAory_01064960, OAory_01099260, OAory_01010290, OAory_01010610, OAory_01098960, OAory_01079970, OAory_01110550, OAory_01022030, OAory_01029830